A KEGG organism pathway
Organism: Rhodococcus sp. B7740 (Prokaryotes > Bacteria > Actinomycetota > Rhodococcus)
The steps and any description are KEGG's general ones. This genome's genes are matched to them by orthology.

[Genes]
* NY08_806: SSU ribosomal protein S1p [K02945]
* NY08_1432: SSU ribosomal protein S2p [K02967]
* NY08_1906: SSU ribosomal protein S3p [K02982]
* NY08_1877: SSU ribosomal protein S4p [K02986]
* NY08_1888: SSU ribosomal protein S5p [K02988]
* NY08_3585: SSU ribosomal protein S6p [K02990]
* NY08_4927: SSU ribosomal protein S7p [K02992]
* NY08_1891: SSU ribosomal protein S8p [K02994]
* NY08_1860: SSU ribosomal protein S9p [K02996]
* NY08_1913: SSU ribosomal protein S10p [K02946]
* NY08_1878: SSU ribosomal protein S11p [K02948]
* NY08_4926: SSU ribosomal protein S12p [K02950]
* NY08_1879: SSU ribosomal protein S13p [K02952]
* NY08_1895: SSU ribosomal protein S14p SSU ribosomal protein S14p, zinc-dependent [K02954]
* NY08_2402: SSU ribosomal protein S14p SSU ribosomal protein S14p, zinc-independent [K02954]
* NY08_1364: SSU ribosomal protein S15p [K02956]
* NY08_1453: SSU ribosomal protein S16p [K02959]
* NY08_1903: SSU ribosomal protein S17p [K02961]
* NY08_3583: SSU ribosomal protein S18p SSU ribosomal protein S18p, zinc-dependent [K02963]
* NY08_2403: SSU ribosomal protein S18p SSU ribosomal protein S18p, zinc-independent [K02963]
* NY08_1908: SSU ribosomal protein S19p [K02965]
* NY08_445: SSU ribosomal protein S20p [K02968]
* NY08_4835: LSU ribosomal protein L1p [K02863]
* NY08_1909: LSU ribosomal protein L2p [K02886]
* NY08_1912: LSU ribosomal protein L3p [K02906]
* NY08_1911: LSU ribosomal protein L4p [K02926]
* NY08_1896: LSU ribosomal protein L5p [K02931]
* NY08_1890: LSU ribosomal protein L6p [K02933]
* NY08_4848: LSU ribosomal protein L7/L12 (P1/P2) [K02935]
* NY08_3582: LSU ribosomal protein L9p [K02939]
* NY08_4847: LSU ribosomal protein L10p [K02864]
* NY08_4834: LSU ribosomal protein L11p [K02867]
* NY08_1861: LSU ribosomal protein L13p [K02871]
* NY08_1898: LSU ribosomal protein L14p [K02874]
* NY08_1886: LSU ribosomal protein L15p [K02876]
* NY08_1905: LSU ribosomal protein L16p [K02878]
* NY08_1875: LSU ribosomal protein L17p [K02879]
* NY08_1889: LSU ribosomal protein L18p [K02881]
* NY08_1446: LSU ribosomal protein L19p [K02884]
* NY08_823: LSU ribosomal protein L20p [K02887]
* NY08_411: LSU ribosomal protein L21p [K02888]
* NY08_1907: LSU ribosomal protein L22p [K02890]
* NY08_1910: LSU ribosomal protein L23p [K02892]
* NY08_1897: LSU ribosomal protein L24p [K02895]
* NY08_2336: LSU ribosomal protein L25p [K02897]
* NY08_412: LSU ribosomal protein L27p [K02899]
* NY08_1477: LSU ribosomal protein L28p [K02902]
* NY08_2400: LSU ribosomal protein L28p [K02902]
* NY08_1904: LSU ribosomal protein L29p [K02904]
* NY08_1887: LSU ribosomal protein L30p [K02907]
* NY08_2398: LSU ribosomal protein L31p [K02909]
* NY08_249: LSU ribosomal protein L31p LSU ribosomal protein L31p, zinc-dependent [K02909]
* NY08_1469: LSU ribosomal protein L32p [K02911]
* NY08_2397: LSU ribosomal protein L32p [K02911]
* NY08_2401: LSU ribosomal protein L33p LSU ribosomal protein L33p, zinc-independent [K02913]
* NY08_4829: LSU ribosomal protein L33p LSU ribosomal protein L33p, zinc-dependent [K02913]
* NY08_3673: LSU ribosomal protein L34p [K02914]
* NY08_822: LSU ribosomal protein L35p [K02916]
* NY08_1880: LSU ribosomal protein L36p [K02919]
* NY08_1560: LSU ribosomal protein L36p [K02919]
* NY08_5255: 16S ribosomal RNA [K01977]
* NY08_5273: 16S ribosomal RNA [K01977]
* NY08_5260: 16S ribosomal RNA [K01977]
* NY08_5311: 16S ribosomal RNA [K01977]
* NY08_5274: 23S ribosomal RNA [K01980]
* NY08_5256: 23S ribosomal RNA [K01980]
* NY08_5257: 5S ribosomal RNA [K01985]
* NY08_5262: 5S ribosomal RNA [K01985]
* NY08_5313: 5S ribosomal RNA [K01985]
* NY08_5275: 5S ribosomal RNA [K01985]

Name of this pathway: Ribosome - Rhodococcus sp. B7740
KEGG pathway rhb03010
Class: Genetic Information Processing > Translation
